AGORA2 Streptococcus mutans SA38: Sulfur metabolism
Organism: Streptococcus mutans SA38
6 reactions and 8 genes.

1. S-Alkyl-L-cysteine S-oxide alkyl-sulfenate-lyase
   S-Alkyl-L-cysteine S-oxide <-> 2-aminoacrylic acid + Alkyl sulfenate  (cytosol)
   Genes: WP_032505897.1 or SMU103_RS02980

2. thiol-containing-reductant:hydroperoxide oxidoreductase
   2 Aryl thiol + Hydroperoxide <-> H2O + alcohol + Oxidized thiol-containing reductant (R-S-S-R)  (cytosol)
   Genes: WP_002266051.1

3. 2-mercaptoethanesulfonate,acetoacetate:NADP+ oxidoreductase
   Acetoacetate + Coenzyme M + NADP+ <-> CO2 + NADPH + 2-(2-Oxopropylthio)ethanesulfonate  (cytosol)
   Genes: trxB

4. Thioredoxin reductase (EC 1.8.1.9)
   H+ + NADPH + Oxidized thioredoxin <-> NADP+ + Reduced thioredoxin  (cytosol)
   Genes: WP_002266240.1 or SMU103_RS02835 or SMU103_RS07025
   MetaNetX MNXR84310

5. Thiosulfate thiol sulfurtransferase
   2 Reduced glutathione + thiosulfate(2-) <-> Oxidized glutathione + Hydrogen sulfide + Sulfite  (cytosol)
   Genes: SMU103_RS04545
   MetaNetX MNXR84885

6. Hydrogen sulfide oxidation
   Hydrogen sulfide + 2 O2 -> 2 H+ + sulfate  (cytosol)